Pyrimidine metabolism in Gardnerella vaginalis
Subsystem of 2702.92 (emmamglass/bacterialvaginosis_interactions), a genome-scale metabolic model of Gardnerella vaginalis. It holds 34 reactions and 34 genes.
The model file names no subsystems; reactions are grouped by the subsystem or pathway that their identifiers have in BiGG, VMH, KEGG or MetaCyc, so a group may be only a fragment of its pathway.
Gene identifiers with a prefix, such as ske:Sked_19860, appear to be sequence matches in KEGG and can belong to other species.

1. Cytidylate Kinase (rxn27766_c), EC 2.7.4.14, 2.7.4.25
   ATP + CMP + H+ <=> CDP + ADP  (cytosol)
   Genes: ske:Sked_19860

2. 2'-Deoxycytidine diphosphate:oxidized-thioredoxin 2'-oxidoreductase (rxn30430_c), EC 1.17.4.1
   CDP + trdrd <=> H2O + dCDP + trdox  (cytosol)
   Genes: gvh:HMPREF9231_0189 or gvg:HMPREF0421_21333 or mev:Metev_0772

3. Cytidylate Kinase (rxn28376_c), EC 2.7.4.14, 2.7.4.25
   dCMP + ATP + H+ <=> dCDP + ADP  (cytosol)
   Genes: ske:Sked_19860

4. 2'-Deoxyuridine 5'-diphosphate:oxidized-thioredoxin (rxn30431_c), EC 1.17.4.1
   trdrd + UDP <=> dUDP + trdox + H2O  (cytosol)
   Genes: gvh:HMPREF9231_0189 or gvg:HMPREF0421_21333 or mev:Metev_0772

5. ATP:dUMP phosphotransferase (rxn30447_c), EC 2.7.4.4, 2.7.4.9
   ATP + H+ + dUMP <=> ADP + dUDP  (cytosol)
   Genes: gvg:HMPREF0421_20269

6. dUTP:uridine 5'-phosphotransferase (rxn01679_c), EC 2.7.1.48
   Uridine + dUTP <=> H+ + UMP + dUDP  (cytosol)

7. Ump Kinase (rxn32095_c), EC 2.7.4.14, 2.7.4.22, 2.7.4.4
   UMP + ATP + H+ <=> UDP + ADP  (cytosol)
   Genes: ske:Sked_19860 or gvg:HMPREF0421_20809

8. Rxnqt-4150 (rxn31059_c), EC 3.1.3.5
   H2O + UMP => Phosphate + Uridine  (cytosol)
   Genes: bih:BIP78_1623

9. Uridine:Phosphate Alpha-D-Ribosyltransferase (rxn01366_c), EC 2.4.2.2, 2.4.2.3
   Uridine + Phosphate <=> Uracil + Ribose 1-phosphate  (cytosol)
   Genes: psyt:DSAG12_03462

10. deoxyuridine:orthophosphate 2-deoxy-D-ribosyltransferase (rxn01799_c), EC 2.4.2.1, 2.4.2.23, 2.4.2.3
   Deoxyuridine + Phosphate <=> Uracil + deoxyribose-1-phosphate  (cytosol)
   Genes: psyt:DSAG12_03462

11. UMP diphosphorylase (rxn29942_c), EC 2.4.2.9
   Uracil + PRPP => PPi + H+ + UMP  (cytosol)
   Genes: gvh:HMPREF9231_1368

12. Thioredoxin Reductase (Nadph) (rxn32758_c), EC 1.6.4.5, 1.8.1.9
   NADPH + H+ + trdox <=> NADP + trdrd  (cytosol)
   Genes: gvg:HMPREF0421_20118 or cmr:Cycma_1744 or tvo:TVG1183005 or tsm:ASU32_13775

13. OPRT (rxn38243_c), EC 2.4.2.10
   Orotidylic acid + PPi + H+ <=> PRPP + Orotate  (cytosol)
   Genes: bpsp:AH67_07940 or gvg:HMPREF0421_20753

14. (S)-dihydroorotate:quinone oxidoreductase (rxn31423_c), EC 1.3.5.2
   S-Dihydroorotate + Chinone <=> Orotate + Quinol  (cytosol)
   Genes: gvh:HMPREF9231_1161

15. (S)-Dihydroorotate:Nad+ Oxidoreductase (rxn01361_c), EC 1.3.1.14, 1.3.3.2
   NAD + S-Dihydroorotate <=> NADH + H+ + Orotate  (cytosol)
   Genes: gvg:HMPREF0421_20752

16. Dctp Deaminase (rxn32567_c), EC 3.5.4.13
   dCTP + H2O + H+ <=> NH3 + dUTP  (cytosol)
   Genes: gvh:HMPREF9231_0072

17. Dutp Pyrophosphatase (rxn32257_c), EC 3.6.1.19, 3.6.1.23
   dUTP + H2O => dUMP + PPi + 2 H+  (cytosol)
   Genes: cst:CLOST_0588 or hadh:FRZ61_49710 or gvh:HMPREF9231_1158 or gvg:HMPREF0421_20624

18. 5,10-Methylenetetrahydrofolate:dUMP C-methyltransferase (rxn32556_c), EC 2.1.1.45
   5-10-Methylenetetrahydrofolate + dUMP => dTMP + Dihydrofolate  (cytosol)
   Genes: gvg:HMPREF0421_20547

19. Thymidylate Kinase (rxn33672_c), EC 2.7.4.12, 2.7.4.13, 2.7.4.9
   dTMP + ATP + H+ <=> dTDP + ADP  (cytosol)
   Genes: gvg:HMPREF0421_20269

20. Atp:Dtdp Phosphotransferase (rxn01512_c), EC 2.7.4.6
   ATP + dTDP <=> TTP + ADP  (cytosol)

21. 5'-nucleotidase (dTMP) (rxn29955_c), EC 3.1.3.35, 3.1.3.5
   H2O + dTMP => Thymidine + Phosphate  (cytosol)
   Genes: bih:BIP78_1623

22. 5'-Nucleotidase (Dump) (rxn29956_c), EC 3.1.3.5
   H2O + dUMP => Phosphate + Deoxyuridine  (cytosol)
   Genes: bih:BIP78_1623

23. ODCase (rxn38244_c), EC 4.1.1.23
   H+ + Orotidylic acid => CO2 + UMP  (cytosol)
   Genes: gvh:HMPREF9231_0814 or gvg:HMPREF0421_20759

24. CARBPSYN-RXN (rxn38060_c), EC 6.3.5.5
   H2O + 2 ATP + L-Glutamine + H2CO3 => 2 ADP + Phosphate + L-Glutamate + 2 H+ + Carbamoylphosphate  (cytosol)
   Genes: gvh:HMPREF9231_0806 or haxi:HAALTHF_04080n or gvg:HMPREF0421_20757

25. ASPCARBTRANS-RXN (rxn35448_c), EC 2.1.3.2
   Carbamoylphosphate + L-Aspartate => N-Carbamoyl-L-aspartate + Phosphate + H+  (cytosol)
   Genes: gvg:HMPREF0421_20748

26. Dihydroorotase (rxn35449_c), EC 3.5.2.3
   H+ + N-Carbamoyl-L-aspartate <=> H2O + S-Dihydroorotate  (cytosol)
   Genes: gvg:HMPREF0421_20749

27. ATP:pseudouridine 5'-phosphotransferase (rxn02375_c), EC 2.7.1.83
   Pseudouridine + ATP <=> Pseudouridine 5'-phosphate + ADP + H+  (cytosol)
   Genes: gvg:HMPREF0421_21148

28. P1,P4-Bis(5'-Uridyl)-Tetraphosphate Uridylohydrolase (rxn00714_c), EC 3.6.1.17
   UppppU + H2O => UTP + H+ + UMP  (cytosol)
   Genes: pas:Pars_2202

29. CTP synthase (rxn33242_c), EC 6.3.4.2
   UTP + H2O + ATP + L-Glutamine => ADP + Phosphate + L-Glutamate + CTP + 2 H+  (cytosol)
   Genes: gvh:HMPREF9231_0452

30. CTP aminohydrolase (rxn00407_c), EC 3.5.4.13
   H2O + CTP + H+ <=> NH3 + UTP  (cytosol)
   Genes: gvh:HMPREF9231_0072

31. Utp:Ammonia Ligase (Adp-Forming) (rxn32058_c), EC 6.3.4.2
   ATP + NH3 + UTP => ADP + Phosphate + CTP + 2 H+  (cytosol)
   Genes: gvh:HMPREF9231_0452

32. Cytidine-5'-Monophosphate Phosphoribohydrolase (rxn15049_c), EC 3.2.2.10
   H2O + CMP <=> Cytosine + alpha-D-Ribose 5-phosphate  (cytosol)
   Genes: prag:EKN56_03970

33. 5'-Nucleotidase (Dcmp) (rxn29952_c), EC 3.1.3.-, 3.1.3.5
   H2O + dCMP => Deoxycytidine + Phosphate  (cytosol)
   Genes: bih:BIP78_1623

34. Cytidine-5'-Monophosphate Phosphohydrolase (rxn32982_c), EC 3.1.3.5, 3.1.3.91
   H2O + CMP => Cytidine + Phosphate  (cytosol)
   Genes: bih:BIP78_1623

Genes: gvh:HMPREF9231_1161, ske:Sked_19860, gvg:HMPREF0421_20809, psyt:DSAG12_03462, gvh:HMPREF9231_0189, gvg:HMPREF0421_21333, mev:Metev_0772, cst:CLOST_0588, hadh:FRZ61_49710, gvh:HMPREF9231_1158, gvg:HMPREF0421_20624, gvg:HMPREF0421_20118, cmr:Cycma_1744, tvo:TVG1183005, tsm:ASU32_13775, gvg:HMPREF0421_20752, gvh:HMPREF9231_1368, bpsp:AH67_07940, gvg:HMPREF0421_20753, gvh:HMPREF9231_0452, gvg:HMPREF0421_20748, gvh:HMPREF9231_0072, gvh:HMPREF9231_0814, gvg:HMPREF0421_20759, gvh:HMPREF9231_0806, haxi:HAALTHF_04080n, gvg:HMPREF0421_20757, gvg:HMPREF0421_21148, pas:Pars_2202, gvg:HMPREF0421_20269, prag:EKN56_03970, gvg:HMPREF0421_20749, gvg:HMPREF0421_20547, bih:BIP78_1623